Reactions with no subsystem in an organism or community that the file does not name (part 11 of 14)
Subsystem of pairedModel_1A01_Kbase.sbml_B2R09_Kbase (ashi198/FBA_analysis), a genome-scale metabolic model of an organism or community that the file does not name. It holds 2141 reactions.

1524. acetyl CoA 3 methyl 2 oxobutanoate C acetyltransferase thioester hydrolysing carboxymethyl forming
   Acetyl CoA + H2O + 3 Methyl 2 oxobutanoate → H plus + CoA + 2 Isopropylmalate  (cytosol_0)
   Note: PROTEIN_ASSOCIATION:B2R09.fsa_assembly.RAST.CDS.1326

1525. R01652
   H plus + 2 isopropyl 3 oxosuccinate → CO2 + 4MOP  (cytosol_0)
   Note: PROTEIN_ASSOCIATION:Unknown

1526. 1 5 Phosphoribosyl 5 amino 4 N succinocarboxamide imidazole AMP lyase
   SAICAR ⇌ H plus + Fumarate + AICAR  (cytosol_0)
   Note: PROTEIN_ASSOCIATION:B2R09.fsa_assembly.RAST.CDS.563

1527. Lysophospholipase L1 2 acylglycerophosphoglycerol n C12 0 periplasm
   H2O + 1 Acyl sn glycero 3 phosphoglycerol dodecanoyl ⇌ H plus + ddca + Glycerophosphoglycerol  (cytosol_0)
   Note: PROTEIN_ASSOCIATION:B2R09.fsa_assembly.RAST.CDS.3007

1528. Lysophospholipase L2 2 acylglycerophosphotidate n C14 0
   H2O + 2 tetradecanoyl sn glycerol 3 phosphate ⇌ 2 H plus + Glycerol 3 phosphate + Myristic acid  (cytosol_0)
   Note: PROTEIN_ASSOCIATION:B2R09.fsa_assembly.RAST.CDS.3007

1529. 3 Hydroxybutanoate NAD plus oxidoreductase
   NAD + R 3 Hydroxybutanoate ⇌ H plus + NADH + Acetoacetate  (cytosol_0)
   Note: PROTEIN_ASSOCIATION:B2R09.fsa_assembly.RAST.CDS.3336

1530. ATP dUMP phosphotransferase
   H plus + ATP + dUMP ⇌ ADP + dUDP  (cytosol_0)
   Note: PROTEIN_ASSOCIATION:B2R09.fsa_assembly.RAST.CDS.2842

1531. Hg NADP plus oxidoreductase
   NADP + Hg ⇌ H plus + NADPH + Hg2 plus  (cytosol_0)
   Note: PROTEIN_ASSOCIATION:B2R09.fsa_assembly.RAST.CDS.1495

1532. isopentenyl diphosphate NADP plus oxidoreductase
   H plus + NADPH + 1 Hydroxy 2 methyl 2 butenyl 4 diphosphate → H2O + NADP + Isopentenyldiphosphate  (cytosol_0)
   Note: PROTEIN_ASSOCIATION:B2R09.fsa_assembly.RAST.CDS.2484

1533. Farnesyl diphosphate Isopentenyl diphosphate farnesyl cistransferase
   Farnesyldiphosphate + Isopentenyldiphosphate → PPi + H plus + trans trans cis Geranylgeranyl diphosphate  (cytosol_0)
   Note: PROTEIN_ASSOCIATION:B2R09.fsa_assembly.RAST.CDS.3477

1534. FeII oxygen oxidoreductase
   4 H plus + O2 + 4 Fe2 plus → 2 H2O + 4 fe3  (cytosol_0)
   Note: PROTEIN_ASSOCIATION:B2R09.fsa_assembly.RAST.CDS.2814

1535. Fe2 plus NAD plus oxidoreductase
   H plus + NAD + 2 Fe2 plus ⇌ NADH + 2 fe3  (cytosol_0)
   Note: PROTEIN_ASSOCIATION:Unknown

1536. 9 methyl trans dec 2 enoyl ACP NAD plus oxidoreductase A specific
   H plus + NADH + 9 methyl trans dec 2 enoyl ACP → NAD + 9 methyl decanoyl ACP  (cytosol_0)
   Note: PROTEIN_ASSOCIATION:(B2R09.fsa_assembly.RAST.CDS.3514 or B2R09.fsa_assembly.RAST.CDS.2858)

1537. glutathione NADP plus oxidoreductase
   2 GSH + NADP ⇌ H plus + NADPH + Oxidized glutathione  (cytosol_0)
   Note: PROTEIN_ASSOCIATION:B2R09.fsa_assembly.RAST.CDS.713

1538. Glycerophosphodiester phosphodiesterase Glycerophosphoserine
   H2O + Glycerophosphoserine ⇌ H plus + L Serine + Glycerol 3 phosphate  (cytosol_0)
   Note: PROTEIN_ASSOCIATION:B2R09.fsa_assembly.RAST.CDS.2093

1539. L serine ammonia lyase
   L Serine → NH3 + Pyruvate  (cytosol_0)
   Note: PROTEIN_ASSOCIATION:((B2R09.fsa_assembly.RAST.CDS.2224 and B2R09.fsa_assembly.RAST.CDS.2224) or B2R09.fsa_assembly.RAST.CDS.1105 or (B2R09.fsa_assembly.RAST.CDS.424 or B2R09.fsa_assembly.RAST.CDS.2851))

1540. L Alanine 3 oxopropanoate aminotransferase
   3 Oxo 2 methylpropanoate + L Alanine ⇌ Pyruvate + L 3 Amino isobutyrate  (cytosol_0)
   Note: PROTEIN_ASSOCIATION:(B2R09.fsa_assembly.RAST.CDS.2134 or B2R09.fsa_assembly.RAST.CDS.2559)

1541. 1 Deoxy D xylulose 5 phosphate pyruvate lyase carboxylating
   H plus + Pyruvate + Glyceraldehyde3 phosphate → CO2 + 1 deoxy D xylulose5 phosphate  (cytosol_0)
   Note: PROTEIN_ASSOCIATION:B2R09.fsa_assembly.RAST.CDS.3363

1542. pyridoxine 5 phosphate synthase
   1 deoxy D xylulose5 phosphate + 3 Amino 2 oxopropyl phosphate → H plus + Phosphate + 2 H2O + Pyridoxine phosphate  (cytosol_0)
   Note: PROTEIN_ASSOCIATION:B2R09.fsa_assembly.RAST.CDS.2490

1543. glycerol 3 phosphate acyltransferase C14 1
   2 H plus + Glycerol 3 phosphate + Tetradecenoyl ACP → ACP + 1 tetradec 7 enoyl sn glycerol 3 phosphate  (cytosol_0)
   Note: PROTEIN_ASSOCIATION:(B2R09.fsa_assembly.RAST.CDS.3231 or B2R09.fsa_assembly.RAST.CDS.142)

1544. Lysophospholipase L1 2 acylglycerophosphotidate n C14 1 periplasm
   H2O + 1 tetradec 7 enoyl sn glycerol 3 phosphate → 2 H plus + Glycerol 3 phosphate + tetradecenoate  (cytosol_0)
   Note: PROTEIN_ASSOCIATION:B2R09.fsa_assembly.RAST.CDS.3007

1545. 4 methyl trans pent 2 enoyl ACP NAD plus oxidoreductase A specific
   H plus + NADH + 4 methyl trans pent 2 enoyl ACP → NAD + 4 methyl pentanoyl ACP  (cytosol_0)
   Note: PROTEIN_ASSOCIATION:(B2R09.fsa_assembly.RAST.CDS.3514 or B2R09.fsa_assembly.RAST.CDS.2858)

1546. 12 methyl trans tridec 2 enoyl ACP NAD plus oxidoreductase A specific
   H plus + NADH + 12 methyl trans tridec 2 enoyl ACP → NAD + 12 methyl tridecanoyl ACP  (cytosol_0)
   Note: PROTEIN_ASSOCIATION:(B2R09.fsa_assembly.RAST.CDS.3514 or B2R09.fsa_assembly.RAST.CDS.2858)

1547. 4 Carboxymuconolactone carboxy lyase
   H plus + 4 Carboxymuconolactone → CO2 + 3 oxoadipate enol lactone  (cytosol_0)
   Note: PROTEIN_ASSOCIATION:(B2R09.fsa_assembly.RAST.CDS.1590 or B2R09.fsa_assembly.RAST.CDS.698 or B2R09.fsa_assembly.RAST.CDS.477 or B2R09.fsa_assembly.RAST.CDS.2604)

1548. 4 carboxymethylbut 3 en 4 olide enol lactonohydrolase
   H2O + 3 oxoadipate enol lactone → H plus + 3 Oxoadipate  (cytosol_0)
   Note: PROTEIN_ASSOCIATION:(B2R09.fsa_assembly.RAST.CDS.2849 or B2R09.fsa_assembly.RAST.CDS.1234 or B2R09.fsa_assembly.RAST.CDS.478 or B2R09.fsa_assembly.RAST.CDS.1736)

1549. IMP NAD plus oxidoreductase
   NAD + H2O + IMP ⇌ H plus + NADH + XMP  (cytosol_0)
   Note: PROTEIN_ASSOCIATION:B2R09.fsa_assembly.RAST.CDS.3508

1550. succinyl CoA glycine C succinyltransferase decarboxylating
   H plus + Glycine + Succinyl CoA → CoA + CO2 + 5 Aminolevulinate  (cytosol_0)
   Note: PROTEIN_ASSOCIATION:B2R09.fsa_assembly.RAST.CDS.3435

1551. 5 aminolevulinate hydro lyase adding 5 aminolevulinate and cyclizing porphobilinogen forming
   2 5 Aminolevulinate → H plus + 2 H2O + Porphobilinogen  (cytosol_0)
   Note: PROTEIN_ASSOCIATION:B2R09.fsa_assembly.RAST.CDS.3263

1552. S methylmethionine homocysteine transmethylase
   Homocysteine + S Methyl L methionine ⇌ H plus + 2 L Methionine  (cytosol_0)
   Note: PROTEIN_ASSOCIATION:B2R09.fsa_assembly.RAST.CDS.2111

1553. ATP L methionine S adenosyltransferase
   ATP + H2O + L Methionine → PPi + H plus + Phosphate + S Adenosyl L methionine  (cytosol_0)
   Note: PROTEIN_ASSOCIATION:B2R09.fsa_assembly.RAST.CDS.2868

1554. S Adenosyl L methionine L homocysteine S methyltransferase
   S Adenosyl L methionine + Homocysteine → H plus + S Adenosyl homocysteine + L Methionine  (cytosol_0)
   Note: PROTEIN_ASSOCIATION:B2R09.fsa_assembly.RAST.CDS.2111

1555. S adenosyl L methionine E prop 1 ene 1 2 3 tricarboxylate 2 O methyltransferase
   S Adenosyl L methionine + trans Aconitate ⇌ S Adenosyl homocysteine + E 3 Methoxycarbonylpent 2 enedioate  (cytosol_0)
   Note: PROTEIN_ASSOCIATION:B2R09.fsa_assembly.RAST.CDS.1539

1556. S adenosyl L methionine 3 all trans octaprenylbenzene 1 2 diol 2 O methyltransferase
   S Adenosyl L methionine + 2 Octaprenyl 6 hydroxyphenol ⇌ H plus + S Adenosyl homocysteine + 2 Octaprenyl 6 methoxyphenol  (cytosol_0)
   Note: PROTEIN_ASSOCIATION:(B2R09.fsa_assembly.RAST.CDS.1087 or B2R09.fsa_assembly.RAST.CDS.1087)

1557. S adenosyl L methionine sarcosine N methyltransferase
   H plus + S Adenosyl homocysteine + Dimethylglycine → S Adenosyl L methionine + Sarcosine  (cytosol_0)
   Note: PROTEIN_ASSOCIATION:Unknown

1558. coproporphyrinogen III S adenosyl L methionine oxidoreductasedecarboxylating
   2 S Adenosyl L methionine + CoproporphyrinogenIII → 2 CO2 + 2 L Methionine + ProtoporphyrinogenIX + 2 5 Deoxyadenosine  (cytosol_0)
   Note: PROTEIN_ASSOCIATION:B2R09.fsa_assembly.RAST.CDS.2674

1559. L methionine oxidized thioredoxin S oxidoreductase
   H2O + L Methionine + trdox ⇌ trdrd + L Methionine S oxide  (cytosol_0)
   Note: PROTEIN_ASSOCIATION:(B2R09.fsa_assembly.RAST.CDS.365 or B2R09.fsa_assembly.RAST.CDS.1111 or B2R09.fsa_assembly.RAST.CDS.1887)

1560. O acetyl L homoserine acetate lyase L homocysteine forming
   H2S2O3 + trdrd + O Acetyl L homoserine → H plus + Acetate + Homocysteine + Sulfite + trdox  (cytosol_0)
   Note: PROTEIN_ASSOCIATION:(B2R09.fsa_assembly.RAST.CDS.999 or B2R09.fsa_assembly.RAST.CDS.2611 or B2R09.fsa_assembly.RAST.CDS.2205)

1561. 3 hydroxy 3 4 methylpent 3 en 1 ylglutaryl CoA acetate lyase 7 methyl 3 oxooct 6 enoyl CoA forming
   3 Hydroxy 3 4 methylpent 3 en 1 ylglutaryl CoA ⇌ Acetate + 7 Methyl 3 oxo 6 octenoyl CoA  (cytosol_0)
   Note: PROTEIN_ASSOCIATION:B2R09.fsa_assembly.RAST.CDS.2582

1562. N2 Acetyl L ornithine amidohydrolase
   H2O + N Acetylornithine ⇌ Ornithine + Acetate  (cytosol_0)
   Note: PROTEIN_ASSOCIATION:B2R09.fsa_assembly.RAST.CDS.386

1563. UDP 3 O 3R 3 hydroxymyristoyl N acetylglucosamine amidohydrolase
   H2O + UDP 3 O beta hydroxymyristoyl N acetylglucosamine ⇌ Acetate + UDP 3 O beta hydroxymyristoyl D glucosamine  (cytosol_0)
   Note: PROTEIN_ASSOCIATION:B2R09.fsa_assembly.RAST.CDS.2898

1564. Acetaldehyde NADP plus oxidoreductase
   H2O + NADP + Acetaldehyde ⇌ 2 H plus + NADPH + Acetate  (cytosol_0)
   Note: PROTEIN_ASSOCIATION:(B2R09.fsa_assembly.RAST.CDS.1280 or B2R09.fsa_assembly.RAST.CDS.2342)

1565. O Acetyl L homoserine succinate lyase adding cysteine
   L Cysteine + O Acetyl L homoserine ⇌ H plus + Acetate + Cystathionine  (cytosol_0)
   Note: PROTEIN_ASSOCIATION:B2R09.fsa_assembly.RAST.CDS.425

1566. RXN 721d
   L Cysteine + O Acetyl L homoserine ⇌ H plus + Acetate + L Cystathionine  (cytosol_0)
   Note: PROTEIN_ASSOCIATION:B2R09.fsa_assembly.RAST.CDS.425

1567. N acetyl L citrulline amidohydrolase
   H2O + N Acetyl L citrulline ⇌ Acetate + Citrulline  (cytosol_0)
   Note: PROTEIN_ASSOCIATION:B2R09.fsa_assembly.RAST.CDS.386

1568. L Citrulline L aspartate ligase AMP forming
   ATP + L Aspartate + Citrulline → PPi + 2 H plus + AMP + L Argininosuccinate  (cytosol_0)
   Note: PROTEIN_ASSOCIATION:B2R09.fsa_assembly.RAST.CDS.1106

1569. precorrin 3A NADH oxygen oxidoreductase 20 hydroxylating
   2 H plus + NADH + O2 + Precorrin 3A → NAD + H2O + Precorrin 3B  (cytosol_0)
   Note: PROTEIN_ASSOCIATION:B2R09.fsa_assembly.RAST.CDS.2256

1570. 3 Phospho D glycerate NAD plus 2 oxidoreductase
   NAD + 3 Phosphoglycerate ⇌ H plus + NADH + 3 Phosphonooxypyruvate  (cytosol_0)
   Note: PROTEIN_ASSOCIATION:(B2R09.fsa_assembly.RAST.CDS.3063 or B2R09.fsa_assembly.RAST.CDS.394 or B2R09.fsa_assembly.RAST.CDS.1445)

1571. CMP 3 deoxy D manno oct 2 ulosonate KDO lipid IVA 3 deoxy D manno oct 2 ulosonate transferase
   CMP KDO + KDO lipid IVA ⇌ H plus + CMP + kdo2 lipid iva  (cytosol_0)
   Note: PROTEIN_ASSOCIATION:(B2R09.fsa_assembly.RAST.CDS.2434 or B2R09.fsa_assembly.RAST.CDS.1227)

1572. Lysophospholipase L1 2 acylglycerophosphoethanolamine n C18 0 periplasm
   H plus + H2O + L 2 Lysophosphatidylethanolamine → Glycerophosphoethanolamine + ocdca  (cytosol_0)
   Note: PROTEIN_ASSOCIATION:B2R09.fsa_assembly.RAST.CDS.3007

1573. sn Glycero 3 phosphoethanolamine glycerophosphohydrolase
   H2O + Glycerophosphoethanolamine → H plus + Glycerol 3 phosphate + Aminoethanol  (cytosol_0)
   Note: PROTEIN_ASSOCIATION:B2R09.fsa_assembly.RAST.CDS.2093

1574. Hexadecanoyl acyl carrier protein malonyl CoA C acyltransferasedecarboxylating oxoacyl and enoyl reducing
   H plus + NADH + 2E Hexadecenoyl acp → NAD + hexadecanoyl acp  (cytosol_0)
   Note: PROTEIN_ASSOCIATION:(B2R09.fsa_assembly.RAST.CDS.3514 or B2R09.fsa_assembly.RAST.CDS.2858)

1575. 3 Oxooctodecanoyl ACP malonyl acyl carrier protein C acyltransferase decarboxylating
   Malonyl acyl carrierprotein + hexadecanoyl acp → CO2 + ACP + 3 Oxooctodecanoyl ACP  (cytosol_0)
   Note: PROTEIN_ASSOCIATION:(B2R09.fsa_assembly.RAST.CDS.2857 or B2R09.fsa_assembly.RAST.CDS.144)

1576. Tetradecanoyl acyl carrier protein malonyl CoA C acyltransferasedecarboxylating oxoacyl and enoyl reducing
   2 H plus + NADH + 2E Tetradecenoyl acp → NAD + Myristoyl ACP  (cytosol_0)
   Note: PROTEIN_ASSOCIATION:(B2R09.fsa_assembly.RAST.CDS.3514 or B2R09.fsa_assembly.RAST.CDS.2858)

1577. Tetradecanoyl acyl carrier protein malonyl acyl carrier protein C acyltransferase decarboxylating
   Myristoyl ACP + Malonyl acyl carrierprotein → CO2 + ACP + 3 oxohexadecanoyl acp  (cytosol_0)
   Note: PROTEIN_ASSOCIATION:(B2R09.fsa_assembly.RAST.CDS.2857 or B2R09.fsa_assembly.RAST.CDS.144)

1578. 3R 3 Hydroxypalmitoyl acyl carrier protein NADP plus oxidoreductase
   NADP + R 3 hydroxypalmitoyl acyl carrierprotein ⇌ NADPH + 3 oxohexadecanoyl acp  (cytosol_0)
   Note: PROTEIN_ASSOCIATION:B2R09.fsa_assembly.RAST.CDS.141

1579. R05075
   Myristoyl ACP + Lauroyl KDO2 lipid IVA → ACP + kdo2 lipid a  (cytosol_0)
   Note: PROTEIN_ASSOCIATION:Unknown

1580. RXN0 5118c
   3 H plus + ADP L glycero D manno heptose + kdo2 lipid a → ADP + heptosyl kdo2 lipidA  (cytosol_0)
   Note: PROTEIN_ASSOCIATION:Unknown

1581. RXN0 5061c
   ADP L glycero D manno heptose + heptosyl kdo2 lipidA → ADP + heptosyl heptosyl kdo2 lipidA  (cytosol_0)
   Note: PROTEIN_ASSOCIATION:Unknown

1582. LPS heptose kinase I LPS core synthesis
   ATP + heptosyl heptosyl kdo2 lipidA → 4 H plus + ADP + phospho heptosyl heptosyl kdo2 lipidA  (cytosol_0)
   Note: PROTEIN_ASSOCIATION:Unknown

1583. Lysophospholipase L1 2 acylglycerophosphoethanolamine n C14 1 periplasm
   H2O + 1 Acyl sn glycero 3 phosphoethanolamine tetradec 7 enoyl ⇌ H plus + Glycerophosphoethanolamine + tetradecenoate  (cytosol_0)
   Note: PROTEIN_ASSOCIATION:B2R09.fsa_assembly.RAST.CDS.3007

1584. 14 methyl trans hexa dec 2 enoyl ACP NAD plus oxidoreductase A specific
   H plus + NADH + 14 methyl trans hexa dec 2 enoyl ACP → NAD + 14 methyl hexa decanoyl ACP  (cytosol_0)
   Note: PROTEIN_ASSOCIATION:(B2R09.fsa_assembly.RAST.CDS.3514 or B2R09.fsa_assembly.RAST.CDS.2858)

1585. Nicotinate nucleotide dimethylbenzimidazole phospho D ribosyltransferase
   Nicotinate ribonucleotide + Dimethylbenzimidazole ⇌ H plus + Niacin + alpha Ribazole 5 phosphate  (cytosol_0)
   Note: PROTEIN_ASSOCIATION:B2R09.fsa_assembly.RAST.CDS.3015

1586. S Adenosyl L methionine uroporphyrin III C methyltransferase
   2 H plus + Siroheme ⇌ Sirohydrochlorin + Fe2 plus  (cytosol_0)
   Note: PROTEIN_ASSOCIATION:B2R09.fsa_assembly.RAST.CDS.3327

1587. L threonine NAD plus oxidoreductase
   NAD + L Threonine ⇌ H plus + NADH + L 2 Amino acetoacetate  (cytosol_0)
   Note: PROTEIN_ASSOCIATION:(B2R09.fsa_assembly.RAST.CDS.1433 or B2R09.fsa_assembly.RAST.CDS.782)

1588. dTDP 6 deoxy L mannose NADP plus 4 oxidoreductase
   NADP + dTDP rhamnose ⇌ H plus + NADPH + dTDP 4 oxo L rhamnose  (cytosol_0)
   Note: PROTEIN_ASSOCIATION:B2R09.fsa_assembly.RAST.CDS.1650

1589. S Formylglutathione hydrolase
   H2O + S Formylglutathione ⇌ H plus + GSH + Formate  (cytosol_0)
   Note: PROTEIN_ASSOCIATION:B2R09.fsa_assembly.RAST.CDS.2037

1590. S Lactoylglutathione methylglyoxal lyase isomerizing
   R S Lactoylglutathione ⇌ GSH + 2 Oxopropanal  (cytosol_0)
   Note: PROTEIN_ASSOCIATION:(B2R09.fsa_assembly.RAST.CDS.2360 or B2R09.fsa_assembly.RAST.CDS.1049)

1591. 4 amino 2 methyl 5 phosphomethylpyrimidine synthetase
   NAD + H2O + AIR ⇌ 4 H plus + NADH + 2 Formate + 4 Amino 5 phosphomethyl 2 methylpyrimidine  (cytosol_0)
   Note: PROTEIN_ASSOCIATION:B2R09.fsa_assembly.RAST.CDS.414

1592. thiC gene name
   S Adenosyl L methionine + AIR ⇌ H plus + Formate + L Methionine + 5 Deoxyadenosine + 4 Amino 5 phosphomethyl 2 methylpyrimidine + CO  (cytosol_0)
   Note: PROTEIN_ASSOCIATION:B2R09.fsa_assembly.RAST.CDS.414

1593. RXN0 6974c
   H2O + Gly Met ⇌ Glycine + L Methionine  (cytosol_0)
   Note: PROTEIN_ASSOCIATION:(B2R09.fsa_assembly.RAST.CDS.2882 or B2R09.fsa_assembly.RAST.CDS.3040 or B2R09.fsa_assembly.RAST.CDS.2953 or B2R09.fsa_assembly.RAST.CDS.1359)

1594. RXN0 6987c
   H2O + gly asp L ⇌ Glycine + L Aspartate  (cytosol_0)
   Note: PROTEIN_ASSOCIATION:(B2R09.fsa_assembly.RAST.CDS.2882 or B2R09.fsa_assembly.RAST.CDS.3040 or B2R09.fsa_assembly.RAST.CDS.2953 or B2R09.fsa_assembly.RAST.CDS.1359)

1595. Gly Phe aminopeptidase
   H2O + Gly Phe ⇌ Glycine + L Phenylalanine  (cytosol_0)
   Note: PROTEIN_ASSOCIATION:(B2R09.fsa_assembly.RAST.CDS.2882 or B2R09.fsa_assembly.RAST.CDS.3040 or B2R09.fsa_assembly.RAST.CDS.2953 or B2R09.fsa_assembly.RAST.CDS.1359)

1596. glycine oxygen oxidoreductase deaminating
   Glycine + H2O + O2 → NH3 + H2O2 + Glyoxalate  (cytosol_0)
   Note: PROTEIN_ASSOCIATION:B2R09.fsa_assembly.RAST.CDS.415

1597. 3S 3 carboxy 3 hydroxypropanoyl CoA glyoxylate lyase acetyl CoA forming
   Malyl CoA ⇌ Acetyl CoA + Glyoxalate  (cytosol_0)
   Note: PROTEIN_ASSOCIATION:B2R09.fsa_assembly.RAST.CDS.3061

1598. FabH
   Acetyl CoA + Malonyl acyl carrierprotein → CoA + CO2 + Acetoacetyl ACP  (cytosol_0)
   Note: PROTEIN_ASSOCIATION:(B2R09.fsa_assembly.RAST.CDS.3193 or B2R09.fsa_assembly.RAST.CDS.517)

1599. Acetyl CoA carbon dioxide ligase ADP forming
   Acetyl CoA + Carboxybiotin carboxyl carrier protein → Holo carboxylase + Malonyl CoA  (cytosol_0)
   Note: PROTEIN_ASSOCIATION:(B2R09.fsa_assembly.RAST.CDS.2004 and B2R09.fsa_assembly.RAST.CDS.1919)

1600. biotin carboxyl carrier protein carbon dioxide ligase ADP forming
   ATP + H2CO3 + Holo carboxylase → H plus + ADP + Phosphate + Carboxybiotin carboxyl carrier protein  (cytosol_0)
   Note: PROTEIN_ASSOCIATION:(B2R09.fsa_assembly.RAST.CDS.114 and B2R09.fsa_assembly.RAST.CDS.115)

1601. Lysophospholipase L1 2 acylglycerophosphoglycerol n C14 0 periplasm
   H2O + 1 Acyl sn glycero 3 phosphoglycerol tetradecanoyl ⇌ H plus + Glycerophosphoglycerol + Myristic acid  (cytosol_0)
   Note: PROTEIN_ASSOCIATION:B2R09.fsa_assembly.RAST.CDS.3007

1602. Precorrin 8X 11 12 methylmutase
   3 H plus + Precorrin 8 ⇌ Hydrogenobyrinate  (cytosol_0)
   Note: PROTEIN_ASSOCIATION:B2R09.fsa_assembly.RAST.CDS.2257

1603. R05224
   2 ATP + 2 H2O + 2 L Glutamine + Hydrogenobyrinate → 2 H plus + 2 ADP + 2 Phosphate + 2 L Glutamate + Hydrogenobyrinate diamide  (cytosol_0)
   Note: PROTEIN_ASSOCIATION:B2R09.fsa_assembly.RAST.CDS.2264

1604. Tetrahydrofolate L glutamate gamma ligase ADP forming
   ATP + L Glutamate + Tetrahydrofolate → H plus + ADP + Phosphate + THF L glutamate  (cytosol_0)
   Note: PROTEIN_ASSOCIATION:B2R09.fsa_assembly.RAST.CDS.2003

1605. 3 Ureidoisobutyrate amidohydrolase
   2 H plus + H2O + 3 Ureidoisobutyrate → CO2 + NH3 + 3 Aminoisobutanoate  (cytosol_0)
   Note: PROTEIN_ASSOCIATION:B2R09.fsa_assembly.RAST.CDS.2454

1606. D Glycerate NAD plus 2 oxidoreductase
   NAD + Glycerate ⇌ H plus + NADH + Hydroxypyruvate  (cytosol_0)
   Note: PROTEIN_ASSOCIATION:B2R09.fsa_assembly.RAST.CDS.2621

1607. precorrin 6Y NADP plus oxidoreductase
   NADP + Precorrin 6B ⇌ H plus + NADPH + Precorrin 6A  (cytosol_0)
   Note: PROTEIN_ASSOCIATION:B2R09.fsa_assembly.RAST.CDS.2260

1608. dihydrofolate NADP plus oxidoreductase
   NADP + Dihydrofolate ⇌ H plus + NADPH + Folate  (cytosol_0)
   Note: PROTEIN_ASSOCIATION:B2R09.fsa_assembly.RAST.CDS.297

1609. 2 3 Dihydroxy 3 methylbutanoate NADP plus oxidoreductase isomerizing
   NADP + 2 3 Dihydroxy isovalerate ⇌ H plus + NADPH + 2 Oxo 3 hydroxyisovalerate  (cytosol_0)
   Note: PROTEIN_ASSOCIATION:B2R09.fsa_assembly.RAST.CDS.263

1610. 4 methyl trans hex 2 enoyl ACP NAD plus oxidoreductase A specific
   H plus + NADH + 4 methyl trans hex 2 enoyl ACP → NAD + 4 methyl hexanoyl ACP  (cytosol_0)
   Note: PROTEIN_ASSOCIATION:(B2R09.fsa_assembly.RAST.CDS.3514 or B2R09.fsa_assembly.RAST.CDS.2858)

1611. methionyl aminopeptidase
   H plus + H2O + met L ala L ⇌ L Methionine + L Alanine  (cytosol_0)
   Note: PROTEIN_ASSOCIATION:(B2R09.fsa_assembly.RAST.CDS.2882 or B2R09.fsa_assembly.RAST.CDS.3040 or B2R09.fsa_assembly.RAST.CDS.2953 or B2R09.fsa_assembly.RAST.CDS.1359)

1612. methionyl aminopeptidase
   H2O + ala L Thr L ⇌ L Alanine + L Threonine  (cytosol_0)
   Note: PROTEIN_ASSOCIATION:(B2R09.fsa_assembly.RAST.CDS.2882 or B2R09.fsa_assembly.RAST.CDS.3040 or B2R09.fsa_assembly.RAST.CDS.2953 or B2R09.fsa_assembly.RAST.CDS.1359)

1613. RXN0 6976c
   H2O + Ala Gln ⇌ L Alanine + L Glutamine  (cytosol_0)
   Note: PROTEIN_ASSOCIATION:(B2R09.fsa_assembly.RAST.CDS.2882 or B2R09.fsa_assembly.RAST.CDS.3040 or B2R09.fsa_assembly.RAST.CDS.2953 or B2R09.fsa_assembly.RAST.CDS.1359)

1614. UDP N acetylmuramate L alanine ligase ADP forming
   ATP + L Alanine + UDP MurNAc → H plus + ADP + Phosphate + UDP N acetylmuramoyl L alanine  (cytosol_0)
   Note: PROTEIN_ASSOCIATION:B2R09.fsa_assembly.RAST.CDS.2890

1615. glycerol 3 phosphate acyltransferase C16 0
   2 H plus + Glycerol 3 phosphate + Palmitoyl ACP → ACP + 1 hexadecanoyl sn glycerol 3 phosphate  (cytosol_0)
   Note: PROTEIN_ASSOCIATION:(B2R09.fsa_assembly.RAST.CDS.3231 or B2R09.fsa_assembly.RAST.CDS.142)

1616. 8 methyl trans non 2 enoyl ACP NAD plus oxidoreductase A specific
   H plus + NADH + 8 methyl trans non 2 enoyl ACP → NAD + 8 methyl nonanoyl ACP  (cytosol_0)
   Note: PROTEIN_ASSOCIATION:(B2R09.fsa_assembly.RAST.CDS.2858 or B2R09.fsa_assembly.RAST.CDS.3514)

1617. Uroporphyrinogen III carboxy lyase
   4 H plus + UroporphyrinogenIII → 4 CO2 + CoproporphyrinogenIII  (cytosol_0)
   Note: PROTEIN_ASSOCIATION:B2R09.fsa_assembly.RAST.CDS.650

1618. Lysophospholipase L2 2 acylglycerophosphoethanolamine n C16 1
   H2O + 2 Acyl sn glycero 3 phosphoethanolamine hexadec 9 enoyl ⇌ H plus + Glycerophosphoethanolamine + hexadecenoate  (cytosol_0)
   Note: PROTEIN_ASSOCIATION:B2R09.fsa_assembly.RAST.CDS.3007

1619. Hexanoyl acyl carrier protein malonyl CoA C acyltransferasedecarboxylating oxoacyl and enoyl reducing
   H plus + NADH + 2E Hexenoyl acp → NAD + Hexanoyl ACP  (cytosol_0)
   Note: PROTEIN_ASSOCIATION:(B2R09.fsa_assembly.RAST.CDS.2858 or B2R09.fsa_assembly.RAST.CDS.3514)

1620. 3 aminopropanal NAD plus oxidoreductase
   2 H plus + NADH + beta Alanine ⇌ NAD + H2O + 3 Aminopropanal  (cytosol_0)
   Note: PROTEIN_ASSOCIATION:(B2R09.fsa_assembly.RAST.CDS.2734 or B2R09.fsa_assembly.RAST.CDS.3051 or B2R09.fsa_assembly.RAST.CDS.2250 or B2R09.fsa_assembly.RAST.CDS.1737 or B2R09.fsa_assembly.RAST.CDS.2121 or B2R09.fsa_assembly.RAST.CDS.574 or B2R09.fsa_assembly.RAST.CDS.1657 or B2R09.fsa_assembly.RAST.CDS.697 or B2R09.fsa_assembly.RAST.CDS.1589 or B2R09.fsa_assembly.RAST.CDS.2884)

1621. Hexanoyl CoA acceptor 2 3 oxidoreductase
   H plus + FAD + Hexanoyl CoA ⇌ FADH2 + 2E Hexenoyl CoA  (cytosol_0)
   Note: PROTEIN_ASSOCIATION:(B2R09.fsa_assembly.RAST.CDS.1820 or B2R09.fsa_assembly.RAST.CDS.2700 or B2R09.fsa_assembly.RAST.CDS.1593 or B2R09.fsa_assembly.RAST.CDS.1702)

1622. S Hydroxyhexanoyl CoA hydro lyase
   S Hydroxyhexanoyl CoA ⇌ H2O + 2E Hexenoyl CoA  (cytosol_0)
   Note: PROTEIN_ASSOCIATION:(B2R09.fsa_assembly.RAST.CDS.949 or (B2R09.fsa_assembly.RAST.CDS.1707 or B2R09.fsa_assembly.RAST.CDS.3206 or B2R09.fsa_assembly.RAST.CDS.131 or B2R09.fsa_assembly.RAST.CDS.3531 or B2R09.fsa_assembly.RAST.CDS.1828 or B2R09.fsa_assembly.RAST.CDS.1587 or B2R09.fsa_assembly.RAST.CDS.1703))

1623. L Proline NAD plus 5 oxidoreductase
   NAD + L Proline ⇌ 2 H plus + NADH + 1 Pyrroline 5 carboxylate  (cytosol_0)
   Note: PROTEIN_ASSOCIATION:(B2R09.fsa_assembly.RAST.CDS.2781 or B2R09.fsa_assembly.RAST.CDS.514 or B2R09.fsa_assembly.RAST.CDS.3423)

1624. Lysophospholipase L1 2 acylglycerophosphotidate n C16 1 periplasm
   H2O + 1 hexadec 9 enoyl sn glycerol 3 phosphate ⇌ 2 H plus + hexadecenoate + Glycerol 3 phosphate  (cytosol_0)
   Note: PROTEIN_ASSOCIATION:B2R09.fsa_assembly.RAST.CDS.3007

1625. 10 Formyltetrahydrofolate 5 phosphoribosylglycinamide formyltransferase
   10 Formyltetrahydrofolate + GAR ⇌ H plus + Tetrahydrofolate + N Formyl GAR  (cytosol_0)
   Note: PROTEIN_ASSOCIATION:B2R09.fsa_assembly.RAST.CDS.2408

1626. 3 Hydroxytetradecanoly acyl carrier protein UDP N acetyl glucosamine 3 O 3 hydroxytetradecanoyltransferase
   H plus + UDP N acetylglucosamine + HMA → ACP + UDP 3 O beta hydroxymyristoyl N acetylglucosamine  (cytosol_0)
   Note: PROTEIN_ASSOCIATION:(B2R09.fsa_assembly.RAST.CDS.3469 or (B2R09.fsa_assembly.RAST.CDS.3231 or B2R09.fsa_assembly.RAST.CDS.142))

1627. R08557
   NAD + Choline ⇌ H plus + NADH + Betaine aldehyde  (cytosol_0)
   Note: PROTEIN_ASSOCIATION:(B2R09.fsa_assembly.RAST.CDS.3091 or (B2R09.fsa_assembly.RAST.CDS.2176 or B2R09.fsa_assembly.RAST.CDS.573 or B2R09.fsa_assembly.RAST.CDS.2848 or B2R09.fsa_assembly.RAST.CDS.771 or B2R09.fsa_assembly.RAST.CDS.2548))

1628. enoyl acyl carrier protein reductase NADH n C18 0
   H plus + NADH + trans octadec 2 enoyl acyl carrier protein ⇌ NAD + Octadecanoyl ACP  (cytosol_0)
   Note: PROTEIN_ASSOCIATION:(B2R09.fsa_assembly.RAST.CDS.3514 or B2R09.fsa_assembly.RAST.CDS.2858)

1629. ATP GMP phosphotransferase
   H plus + ATP + GMP ⇌ ADP + GDP  (cytosol_0)
   Note: PROTEIN_ASSOCIATION:B2R09.fsa_assembly.RAST.CDS.3355

1630. N acetyl L glutamate 5 semialdehyde NADP plus 5 oxidoreductase phosphrylating
   H plus + NADPH + n acetylglutamyl phosphate → Phosphate + NADP + 2 Acetamido 5 oxopentanoate  (cytosol_0)
   Note: PROTEIN_ASSOCIATION:B2R09.fsa_assembly.RAST.CDS.3537

1631. Propane 1 3 diol NAD plus 1 oxidoreductase
   H plus + NADH + Propanal ⇌ NAD + Optal  (cytosol_0)
   Note: PROTEIN_ASSOCIATION:(B2R09.fsa_assembly.RAST.CDS.573 or B2R09.fsa_assembly.RAST.CDS.2176 or B2R09.fsa_assembly.RAST.CDS.2848 or B2R09.fsa_assembly.RAST.CDS.2548 or B2R09.fsa_assembly.RAST.CDS.771)

1632. urea 1 carboxylate amidohydrolase
   3 H plus + H2O + Allophanate → 2 CO2 + 2 NH3  (cytosol_0)
   Note: PROTEIN_ASSOCIATION:(B2R09.fsa_assembly.RAST.CDS.1549 and B2R09.fsa_assembly.RAST.CDS.1550)

1633. 1 2 Carboxyphenylamino 1 deoxy D ribulose 5 phosphate carboxy lyasecyclizing
   H plus + 1 2 carboxyphenylamino 1 deoxyribulose 5 phosphate → CO2 + H2O + Indoleglycerol phosphate  (cytosol_0)
   Note: PROTEIN_ASSOCIATION:B2R09.fsa_assembly.RAST.CDS.3524

1634. 1S 2R 1 C indol 3 ylglycerol 3 phosphate D glyceraldehyde 3 phosphate lyase
   Indoleglycerol phosphate ⇌ Glyceraldehyde3 phosphate + indol  (cytosol_0)
   Note: PROTEIN_ASSOCIATION:(B2R09.fsa_assembly.RAST.CDS.2511 and B2R09.fsa_assembly.RAST.CDS.1584)

1635. L serine hydro lyase adding indole L tryptophan forming
   L Serine + indol → H2O + L Tryptophan  (cytosol_0)
   Note: PROTEIN_ASSOCIATION:(B2R09.fsa_assembly.RAST.CDS.1584 and B2R09.fsa_assembly.RAST.CDS.2511)

1636. L serine hydro lyase adding 1 C indol 3 ylglycerol 3 phosphate L tryptophan and glyceraldehyde 3 phosphate forming
   L Serine + Indoleglycerol phosphate → H2O + Glyceraldehyde3 phosphate + L Tryptophan  (cytosol_0)
   Note: PROTEIN_ASSOCIATION:(B2R09.fsa_assembly.RAST.CDS.1584 and B2R09.fsa_assembly.RAST.CDS.2511)

1637. pyruvate 2 oxobutanoate acetaldehydetransferase decarboxylating
   H plus + Pyruvate + 2 Oxobutyrate → CO2 + 2 Aceto 2 hydroxybutanoate  (cytosol_0)
   Note: PROTEIN_ASSOCIATION:(B2R09.fsa_assembly.RAST.CDS.3416 or B2R09.fsa_assembly.RAST.CDS.3415)

1638. Lysophospholipase L1 2 acylglycerophosphoglycerol n C18 1 periplasm
   H2O + 1 Acyl sn glycero 3 phosphoglycerol octadec 11 enoyl ⇌ H plus + octadecenoate + Glycerophosphoglycerol  (cytosol_0)
   Note: PROTEIN_ASSOCIATION:B2R09.fsa_assembly.RAST.CDS.3007

1639. N R 4 Phosphopantothenoyl L cysteine carboxy lyase
   H plus + R 4 Phosphopantothenoyl L cysteine → CO2 + Phosphopantetheine  (cytosol_0)
   Note: PROTEIN_ASSOCIATION:B2R09.fsa_assembly.RAST.CDS.1465

1640. ATP pantetheine 4 phosphate adenylyltransferase
   ATP + Phosphopantetheine → PPi + Dephospho CoA  (cytosol_0)
   Note: PROTEIN_ASSOCIATION:B2R09.fsa_assembly.RAST.CDS.467

1641. ATP dephospho CoA 3 phosphotransferase
   ATP + Dephospho CoA → H plus + ADP + CoA  (cytosol_0)
   Note: PROTEIN_ASSOCIATION:B2R09.fsa_assembly.RAST.CDS.1130

1642. CMP 3 deoxy D manno oct 2 ulosonate lipid IVA 3 deoxy D manno oct 2 ulosonate transferase
   Lipid IVA + CMP KDO ⇌ H plus + CMP + KDO lipid IVA  (cytosol_0)
   Note: PROTEIN_ASSOCIATION:(B2R09.fsa_assembly.RAST.CDS.1227 or B2R09.fsa_assembly.RAST.CDS.2434)

1643. Lysophospholipase L1 2 acylglycerophosphotidate n C14 0 periplasm
   H2O + 1 tetradecanoyl sn glycerol 3 phosphate ⇌ H plus + Glycerol 3 phosphate + Myristic acid  (cytosol_0)
   Note: PROTEIN_ASSOCIATION:B2R09.fsa_assembly.RAST.CDS.3007

1644. ATP dTMP phosphotransferase
   H plus + ATP + dTMP ⇌ ADP + dTDP  (cytosol_0)
   Note: PROTEIN_ASSOCIATION:B2R09.fsa_assembly.RAST.CDS.2842

1645. ATP dTDP phosphotransferase
   ATP + dTDP ⇌ ADP + TTP  (cytosol_0)
   Note: PROTEIN_ASSOCIATION:B2R09.fsa_assembly.RAST.CDS.3055

1646. NAD kinase dTTP
   NAD + TTP → H plus + NADP + dTDP  (cytosol_0)
   Note: PROTEIN_ASSOCIATION:B2R09.fsa_assembly.RAST.CDS.194

1647. 3R 3 Hydroxybutanoyl acyl carrier protein hydro lyase
   R 3 Hydroxydecanoyl acyl carrier protein ⇌ H plus + H2O + 2E Decenoyl acp  (cytosol_0)
   Note: PROTEIN_ASSOCIATION:B2R09.fsa_assembly.RAST.CDS.2856

1648. 2 3 Dihydroxy 3 methylbutanoate NADP plus oxidoreductase isomerizing
   H plus + NADPH + ALCTT ⇌ NADP + 2 3 Dihydroxy isovalerate  (cytosol_0)
   Note: PROTEIN_ASSOCIATION:B2R09.fsa_assembly.RAST.CDS.263

1649. 2 3 Dihydroxy 3 methylbutanoate hydro lyase
   2 3 Dihydroxy isovalerate → H2O + 3 Methyl 2 oxobutanoate  (cytosol_0)
   Note: PROTEIN_ASSOCIATION:B2R09.fsa_assembly.RAST.CDS.2076

1650. 5 10 Methylenetetrahydrofolate 3 methyl 2 oxobutanoate hydroxymethyltransferase
   H2O + 3 Methyl 2 oxobutanoate + 5 10 Methylenetetrahydrofolate ⇌ Tetrahydrofolate + 2 Dehydropantoate  (cytosol_0)
   Note: PROTEIN_ASSOCIATION:B2R09.fsa_assembly.RAST.CDS.391

1651. 10 Formyltetrahydrofolate 5 phosphoribosyl 5 amino 4 imidazolecarboxamide formyltransferase
   10 Formyltetrahydrofolate + AICAR ⇌ Tetrahydrofolate + FAICAR  (cytosol_0)
   Note: PROTEIN_ASSOCIATION:B2R09.fsa_assembly.RAST.CDS.1067

1652. 5 6 7 8 tetrahydrofolate NADP plus oxidoreductase
   NADP + Tetrahydrofolate ⇌ H plus + NADPH + Dihydrofolate  (cytosol_0)
   Note: PROTEIN_ASSOCIATION:B2R09.fsa_assembly.RAST.CDS.297

1653. 2 3 4 5 Tetrahydrodipicolinate NADP plus oxidoreductase
   NADP + tetrahydrodipicolinate ⇌ H plus + NADPH + Dihydrodipicolinate  (cytosol_0)
   Note: PROTEIN_ASSOCIATION:B2R09.fsa_assembly.RAST.CDS.1062

1654. Lysophospholipase L2 2 acylglycerophosphoglycerol n C16 1
   H2O + 2 Acyl sn glycero 3 phosphoglycerol hexadec 9 enoyl ⇌ H plus + hexadecenoate + Glycerophosphoglycerol  (cytosol_0)
   Note: PROTEIN_ASSOCIATION:B2R09.fsa_assembly.RAST.CDS.3007

1655. 5 methyl trans hex 2 enoyl ACP NAD plus oxidoreductase A specific
   H plus + NADH + 5 methyl trans hex 2 enoyl ACP → NAD + 5 methyl hexanoyl ACP  (cytosol_0)
   Note: PROTEIN_ASSOCIATION:(B2R09.fsa_assembly.RAST.CDS.3514 or B2R09.fsa_assembly.RAST.CDS.2858)

1656. NADPH oxidized thioredoxin oxidoreductase
   H plus + NADPH + trdox ⇌ NADP + trdrd  (cytosol_0)
   Note: PROTEIN_ASSOCIATION:B2R09.fsa_assembly.RAST.CDS.502

1657. AMP sulfite thioredoxin disulfide oxidoreductaseadenosine 5 phosphosulfate forming
   trdrd + APS → H plus + AMP + Sulfite + trdox  (cytosol_0)
   Note: PROTEIN_ASSOCIATION:B2R09.fsa_assembly.RAST.CDS.3324

1658. 3 oxo glutaryl acp methyl ester reductase
   H plus + NADPH + 3 Ketoglutaryl ACP methyl ester ⇌ NADP + 3 Hydroxyglutaryl ACP methyl ester  (cytosol_0)
   Note: PROTEIN_ASSOCIATION:B2R09.fsa_assembly.RAST.CDS.141

1659. RXN 11477c
   3 Hydroxyglutaryl ACP methyl ester → H2O + Enoylglutaryl ACP methyl esters  (cytosol_0)
   Note: PROTEIN_ASSOCIATION:B2R09.fsa_assembly.RAST.CDS.3470

1660. RXN 11478c
   H plus + NADPH + Enoylglutaryl ACP methyl esters ⇌ NADP + Glutaryl ACP methyl esters  (cytosol_0)
   Note: PROTEIN_ASSOCIATION:(B2R09.fsa_assembly.RAST.CDS.2858 or B2R09.fsa_assembly.RAST.CDS.3514)

1661. RXN 11479c
   Malonyl acyl carrierprotein + Glutaryl ACP methyl esters → CO2 + ACP + 3 Ketopimeloyl ACP methyl esters  (cytosol_0)
   Note: PROTEIN_ASSOCIATION:B2R09.fsa_assembly.RAST.CDS.2857

1662. 3 oxo pimeloyl acp methyl ester reductase
   H plus + NADPH + 3 Ketopimeloyl ACP methyl esters ⇌ NADP + 3 hydroxypimeloyl ACP methyl esters  (cytosol_0)
   Note: PROTEIN_ASSOCIATION:B2R09.fsa_assembly.RAST.CDS.141

1663. RXN 11481c
   3 hydroxypimeloyl ACP methyl esters → H2O + Enoylpimeloyl ACP methyl esters  (cytosol_0)
   Note: PROTEIN_ASSOCIATION:B2R09.fsa_assembly.RAST.CDS.3470

1664. RXN 11482c
   H plus + NADPH + Enoylpimeloyl ACP methyl esters ⇌ NADP + Pimelyl acyl carrier protein methyl ester  (cytosol_0)
   Note: PROTEIN_ASSOCIATION:(B2R09.fsa_assembly.RAST.CDS.3514 or B2R09.fsa_assembly.RAST.CDS.2858)

1665. trimethylamine corrinoid protein Co methyltransferase
   H plus + CH33N + MttC Proteins ⇌ CH32NH + Methylated MttC Proteins  (cytosol_0)
   Note: PROTEIN_ASSOCIATION:(B2R09.fsa_assembly.RAST.CDS.689 or B2R09.fsa_assembly.RAST.CDS.1435 or B2R09.fsa_assembly.RAST.CDS.2405 or B2R09.fsa_assembly.RAST.CDS.3221 or B2R09.fsa_assembly.RAST.CDS.1431 or B2R09.fsa_assembly.RAST.CDS.343 or B2R09.fsa_assembly.RAST.CDS.1814 or B2R09.fsa_assembly.RAST.CDS.1611)

1666. rxn41896
   H2O + Precursor Z + 2 Thiocarboxylated MPT synthases ⇌ 4 H plus + Molybdopterin + 2 Thi S  (cytosol_0)
   Note: PROTEIN_ASSOCIATION:B2R09.fsa_assembly.RAST.CDS.301

1667. rxn45425
   S Adenosyl L methionine + GTP + Donor H2 ⇌ H plus + L Methionine + 5 Deoxyadenosine + Acceptor + 8S 3 8 cyclo 7 8 dihydroguanosine 5 triphosphate  (cytosol_0)
   Note: PROTEIN_ASSOCIATION:B2R09.fsa_assembly.RAST.CDS.2435

1668. L aspartate 4 semialdehyde hydro lyase adding pyruvate and cyclizing 2S 4S 4 hydroxy 2 3 4 5 tetrahydrodipicolinate forming
   Pyruvate + L Aspartate4 semialdehyde ⇌ H plus + H2O + 2S 4S 4 Hydroxy 2 3 4 5 tetrahydrodipicolinate  (cytosol_0)
   Note: PROTEIN_ASSOCIATION:(B2R09.fsa_assembly.RAST.CDS.354 or B2R09.fsa_assembly.RAST.CDS.1348 or B2R09.fsa_assembly.RAST.CDS.3052)

1669. rxn41287
   O2 + FMNH2 ⇌ H plus + D Erythrose4 phosphate + Dimethylbenzimidazole + dialurate  (cytosol_0)
   Note: PROTEIN_ASSOCIATION:(B2R09.fsa_assembly.RAST.CDS.2057 or B2R09.fsa_assembly.RAST.CDS.2057)

1670. 2 3 4 5 tetrahydrodipicolinate NADP plus 4 oxidoreductase
   H2O + NADP + tetrahydrodipicolinate ⇌ H plus + NADPH + 2S 4S 4 Hydroxy 2 3 4 5 tetrahydrodipicolinate  (cytosol_0)
   Note: PROTEIN_ASSOCIATION:B2R09.fsa_assembly.RAST.CDS.1062

1671. adenylyl molybdopterin molybdate molybdate transferase AMP forming
   H plus + Molybdate + Adenylated molybdopterin → AMP + H2O + Molybdoenzyme molybdenum cofactor  (cytosol_0)
   Note: PROTEIN_ASSOCIATION:(B2R09.fsa_assembly.RAST.CDS.2368 or B2R09.fsa_assembly.RAST.CDS.3526)

1672. molybdenum cofactor cytidylyltransferase
   CTP + Molybdoenzyme molybdenum cofactor ⇌ PPi + Mast cell degranulating peptide  (cytosol_0)
   Note: PROTEIN_ASSOCIATION:B2R09.fsa_assembly.RAST.CDS.3567

1673. MobA
   GTP + Molybdoenzyme molybdenum cofactor ⇌ PPi + MGD  (cytosol_0)
   Note: PROTEIN_ASSOCIATION:B2R09.fsa_assembly.RAST.CDS.2370

1674. rxn41683
   H plus + Molybdopterin + Molybdoenzyme molybdenum cofactor ⇌ H2O + bismolybdenum cofactor  (cytosol_0)
   Note: PROTEIN_ASSOCIATION:B2R09.fsa_assembly.RAST.CDS.2370

1675. rxn44539
   2 GTP + bismolybdenum cofactor ⇌ 2 PPi + MoDtpp mGDP2  (cytosol_0)
   Note: PROTEIN_ASSOCIATION:B2R09.fsa_assembly.RAST.CDS.2370

1676. thiazole synthase
   H plus + 2 H2O + 2 2R 5Z 2 Carboxy 4 methylthiazol 52H ylideneethyl phosphate + Thi S → 1 deoxy D xylulose5 phosphate + Iminoglycine + Thiocarboxyadenylated ThiS Proteins  (cytosol_0)
   Note: PROTEIN_ASSOCIATION:B2R09.fsa_assembly.RAST.CDS.417

1677. 2 5 diamino 6 ribitylamino 43H pyrimidinone 5 phosphate deaminase
   H plus + H2O + 2 5 diamino 6 ribitylamino 43H pyrimidinone 5 phosphate → NH3 + 5 Amino 6 5 phosphoribitylaminouracil  (cytosol_0)
   Note: PROTEIN_ASSOCIATION:B2R09.fsa_assembly.RAST.CDS.2334